P3_A8 (Mvgnu/glyclact): Secondary transporters
Organism: an organism or community that the file does not name
8 reactions and 7 genes.
The model file names no subsystems; reactions are grouped by the subsystem or pathway that their identifiers have in BiGG, VMH, KEGG or MetaCyc, so a group may be only a fragment of its pathway.

1. CELBt2
   Cellobiose [extracellular space] + H+ [extracellular space] → Cellobiose [cytosol] + H+ [cytosol]
   Genes: LAMEPOGC_01653

2. Chorismate transport inout via proton symport
   Chorismate [extracellular space] + H+ [extracellular space] → Chorismate [cytosol] + H+ [cytosol]

3. 2-dehydro-3-deoxy-D-gluconate transport via proton symport, reversible
   2-Dehydro-3-deoxy-D-gluconate [extracellular space] + H+ [extracellular space] → 2-Dehydro-3-deoxy-D-gluconate [cytosol] + H+ [cytosol]
   Genes: LAMEPOGC_05394 or LAMEPOGC_05870

4. GALt2_3
   Beta D-Galactose [extracellular space] + H+ [extracellular space] → Beta D-Galactose [cytosol] + H+ [cytosol]
   Genes: LAMEPOGC_01653

5. GLCAt2
   Alpha D-glucose [extracellular space] + H+ [extracellular space] → Alpha D-glucose [cytosol] + H+ [cytosol]
   Genes: LAMEPOGC_01653

6. MALt3r
   H+ [extracellular space] + L-Malate [cytosol] → H+ [cytosol] + L-Malate [extracellular space]
   Genes: LAMEPOGC_01582 or LAMEPOGC_03525

7. D sorbitol transport in via proton symport
   H+ [extracellular space] + D-Sorbitol [extracellular space] → H+ [cytosol] + D-Sorbitol [cytosol]
   Genes: LAMEPOGC_01653

8. Major Facilitator(MFS) TCDB:2.A.1.14.6
   Sodium [extracellular space] + Phosphate [extracellular space] → Sodium [cytosol] + Phosphate [cytosol]
   Genes: LAMEPOGC_00430 or LAMEPOGC_02359

Genes: LAMEPOGC_01653, LAMEPOGC_05394, LAMEPOGC_05870, LAMEPOGC_01582, LAMEPOGC_03525, LAMEPOGC_00430, LAMEPOGC_02359